modelPP_hLF (edkerk/pcSecYeastSpecies): Reactions with no subsystem (part 114 of 115)
Organism: Komagataella phaffii GS115
18092 reactions and 849 genes.

18015. r_PAS_chr3_0785_peptide_translation
   750 H2O + 375 ATP + 375 GTP + 3 L-Tyrosyl-tRNA(Tyr) + 11 L-Alanyl-tRNA(Ala) + 13 L-Arginyl-tRNA(Arg) + 18 L-Asparaginyl-tRNA(Asn) + 13 L-Glutaminyl-tRNA(Gln) + 9 Glycyl-tRNA(Gly) + L-Histidyl-tRNA(His) + 10 L-Isoleucyl-tRNA(Ile) + 10 L-Leucyl-tRNA(Leu) + 23 L-Lysine-tRNA (Lys) + 6 L-Methionyl-tRNA (Met) + 4 L-Phenylalanyl-tRNA(Phe) + 2 L-Prolyl-tRNA(Pro) + 22 L-Seryl-tRNA(Ser) + 9 L-Threonyl-tRNA(Thr) + L-Tryptophanyl-tRNA(Trp) + 8 L-Valyl-tRNA(Val) + 14 L-Aspartyl-tRNA(Asp) + 10 L-Glutamyl-tRNA(Glu) -> 750 H+ + 750 Phosphate + 375 ADP + 375 GDP + 3 tRNA(Tyr) + 11 tRNA(Ala) + 13 tRNA(Arg) + 18 tRNA(Asn) + 13 tRNA(Gln) + 9 tRNA(Gly) + tRNA(His) + 10 tRNA(Ile) + 10 tRNA(Leu) + 23 tRNA(Lys) + 6 tRNA(Met) + 4 tRNA(Phe) + 2 tRNA(Pro) + 22 tRNA(Ser) + 9 tRNA(Thr) + tRNA(Trp) + 8 tRNA(Val) + 14 tRNA(Asp) + 10 tRNA (Glu) + PAS_chr3_0785_peptide  (cytoplasm)

18016. r_PAS_chr3_0818_peptide_translation
   2182 H2O + 1091 ATP + 1091 GTP + 11 L-Tyrosyl-tRNA(Tyr) + 29 L-Alanyl-tRNA(Ala) + 28 L-Arginyl-tRNA(Arg) + 21 L-Asparaginyl-tRNA(Asn) + 4 L-Cysteinyl-tRNA(Cys) + 22 L-Glutaminyl-tRNA(Gln) + 33 Glycyl-tRNA(Gly) + 12 L-Histidyl-tRNA(His) + 43 L-Isoleucyl-tRNA(Ile) + 49 L-Leucyl-tRNA(Leu) + 55 L-Lysine-tRNA (Lys) + 9 L-Methionyl-tRNA (Met) + 21 L-Phenylalanyl-tRNA(Phe) + 22 L-Prolyl-tRNA(Pro) + 41 L-Seryl-tRNA(Ser) + 31 L-Threonyl-tRNA(Thr) + 2 L-Tryptophanyl-tRNA(Trp) + 40 L-Valyl-tRNA(Val) + 29 L-Aspartyl-tRNA(Asp) + 43 L-Glutamyl-tRNA(Glu) -> 2182 H+ + 2182 Phosphate + 1091 ADP + 1091 GDP + 11 tRNA(Tyr) + 29 tRNA(Ala) + 28 tRNA(Arg) + 21 tRNA(Asn) + 4 tRNA(Cys) + 22 tRNA(Gln) + 33 tRNA(Gly) + 12 tRNA(His) + 43 tRNA(Ile) + 49 tRNA(Leu) + 55 tRNA(Lys) + 9 tRNA(Met) + 21 tRNA(Phe) + 22 tRNA(Pro) + 41 tRNA(Ser) + 31 tRNA(Thr) + 2 tRNA(Trp) + 40 tRNA(Val) + 29 tRNA(Asp) + 43 tRNA (Glu) + PAS_chr3_0818_peptide  (cytoplasm)

18017. r_PAS_chr3_0846_peptide_translation
   3982 H2O + 1991 ATP + 1991 GTP + 58 L-Tyrosyl-tRNA(Tyr) + 48 L-Alanyl-tRNA(Ala) + 57 L-Arginyl-tRNA(Arg) + 52 L-Asparaginyl-tRNA(Asn) + 5 L-Cysteinyl-tRNA(Cys) + 52 L-Glutaminyl-tRNA(Gln) + 75 Glycyl-tRNA(Gly) + 28 L-Histidyl-tRNA(His) + 56 L-Isoleucyl-tRNA(Ile) + 80 L-Leucyl-tRNA(Leu) + 71 L-Lysine-tRNA (Lys) + 22 L-Methionyl-tRNA (Met) + 34 L-Phenylalanyl-tRNA(Phe) + 54 L-Prolyl-tRNA(Pro) + 71 L-Seryl-tRNA(Ser) + 39 L-Threonyl-tRNA(Thr) + 12 L-Tryptophanyl-tRNA(Trp) + 46 L-Valyl-tRNA(Val) + 59 L-Aspartyl-tRNA(Asp) + 76 L-Glutamyl-tRNA(Glu) -> 3982 H+ + 3982 Phosphate + 1991 ADP + 1991 GDP + 58 tRNA(Tyr) + 48 tRNA(Ala) + 57 tRNA(Arg) + 52 tRNA(Asn) + 5 tRNA(Cys) + 52 tRNA(Gln) + 75 tRNA(Gly) + 28 tRNA(His) + 56 tRNA(Ile) + 80 tRNA(Leu) + 71 tRNA(Lys) + 22 tRNA(Met) + 34 tRNA(Phe) + 54 tRNA(Pro) + 71 tRNA(Ser) + 39 tRNA(Thr) + 12 tRNA(Trp) + 46 tRNA(Val) + 59 tRNA(Asp) + 76 tRNA (Glu) + PAS_chr3_0846_peptide  (cytoplasm)

18018. r_PAS_chr3_0898_peptide_translation
   3666 H2O + 1833 ATP + 1833 GTP + 29 L-Tyrosyl-tRNA(Tyr) + 54 L-Alanyl-tRNA(Ala) + 26 L-Arginyl-tRNA(Arg) + 40 L-Asparaginyl-tRNA(Asn) + 7 L-Cysteinyl-tRNA(Cys) + 35 L-Glutaminyl-tRNA(Gln) + 48 Glycyl-tRNA(Gly) + 16 L-Histidyl-tRNA(His) + 54 L-Isoleucyl-tRNA(Ile) + 127 L-Leucyl-tRNA(Leu) + 59 L-Lysine-tRNA (Lys) + 22 L-Methionyl-tRNA (Met) + 25 L-Phenylalanyl-tRNA(Phe) + 28 L-Prolyl-tRNA(Pro) + 84 L-Seryl-tRNA(Ser) + 51 L-Threonyl-tRNA(Thr) + 7 L-Tryptophanyl-tRNA(Trp) + 59 L-Valyl-tRNA(Val) + 58 L-Aspartyl-tRNA(Asp) + 87 L-Glutamyl-tRNA(Glu) -> 3666 H+ + 3666 Phosphate + 1833 ADP + 1833 GDP + 29 tRNA(Tyr) + 54 tRNA(Ala) + 26 tRNA(Arg) + 40 tRNA(Asn) + 7 tRNA(Cys) + 35 tRNA(Gln) + 48 tRNA(Gly) + 16 tRNA(His) + 54 tRNA(Ile) + 127 tRNA(Leu) + 59 tRNA(Lys) + 22 tRNA(Met) + 25 tRNA(Phe) + 28 tRNA(Pro) + 84 tRNA(Ser) + 51 tRNA(Thr) + 7 tRNA(Trp) + 59 tRNA(Val) + 58 tRNA(Asp) + 87 tRNA (Glu) + PAS_chr3_0898_peptide  (cytoplasm)

18019. r_PAS_chr3_0903_peptide_translation
   1562 H2O + 781 ATP + 781 GTP + 5 L-Tyrosyl-tRNA(Tyr) + 21 L-Alanyl-tRNA(Ala) + 25 L-Arginyl-tRNA(Arg) + 12 L-Asparaginyl-tRNA(Asn) + 20 L-Glutaminyl-tRNA(Gln) + 17 Glycyl-tRNA(Gly) + 5 L-Histidyl-tRNA(His) + 17 L-Isoleucyl-tRNA(Ile) + 34 L-Leucyl-tRNA(Leu) + 53 L-Lysine-tRNA (Lys) + 9 L-Methionyl-tRNA (Met) + 5 L-Phenylalanyl-tRNA(Phe) + 22 L-Prolyl-tRNA(Pro) + 25 L-Seryl-tRNA(Ser) + 16 L-Threonyl-tRNA(Thr) + 4 L-Tryptophanyl-tRNA(Trp) + 25 L-Valyl-tRNA(Val) + 24 L-Aspartyl-tRNA(Asp) + 51 L-Glutamyl-tRNA(Glu) -> 1562 H+ + 1562 Phosphate + 781 ADP + 781 GDP + 5 tRNA(Tyr) + 21 tRNA(Ala) + 25 tRNA(Arg) + 12 tRNA(Asn) + 20 tRNA(Gln) + 17 tRNA(Gly) + 5 tRNA(His) + 17 tRNA(Ile) + 34 tRNA(Leu) + 53 tRNA(Lys) + 9 tRNA(Met) + 5 tRNA(Phe) + 22 tRNA(Pro) + 25 tRNA(Ser) + 16 tRNA(Thr) + 4 tRNA(Trp) + 25 tRNA(Val) + 24 tRNA(Asp) + 51 tRNA (Glu) + PAS_chr3_0903_peptide  (cytoplasm)

18020. r_PAS_chr3_0991_peptide_translation
   1282 H2O + 641 ATP + 641 GTP + 9 L-Tyrosyl-tRNA(Tyr) + 7 L-Alanyl-tRNA(Ala) + 16 L-Arginyl-tRNA(Arg) + 18 L-Asparaginyl-tRNA(Asn) + 13 L-Glutaminyl-tRNA(Gln) + 14 Glycyl-tRNA(Gly) + 7 L-Histidyl-tRNA(His) + 14 L-Isoleucyl-tRNA(Ile) + 33 L-Leucyl-tRNA(Leu) + 41 L-Lysine-tRNA (Lys) + 7 L-Methionyl-tRNA (Met) + 15 L-Phenylalanyl-tRNA(Phe) + 19 L-Prolyl-tRNA(Pro) + 24 L-Seryl-tRNA(Ser) + 12 L-Threonyl-tRNA(Thr) + L-Tryptophanyl-tRNA(Trp) + 27 L-Valyl-tRNA(Val) + 23 L-Aspartyl-tRNA(Asp) + 20 L-Glutamyl-tRNA(Glu) -> 1282 H+ + 1282 Phosphate + 641 ADP + 641 GDP + 9 tRNA(Tyr) + 7 tRNA(Ala) + 16 tRNA(Arg) + 18 tRNA(Asn) + 13 tRNA(Gln) + 14 tRNA(Gly) + 7 tRNA(His) + 14 tRNA(Ile) + 33 tRNA(Leu) + 41 tRNA(Lys) + 7 tRNA(Met) + 15 tRNA(Phe) + 19 tRNA(Pro) + 24 tRNA(Ser) + 12 tRNA(Thr) + tRNA(Trp) + 27 tRNA(Val) + 23 tRNA(Asp) + 20 tRNA (Glu) + PAS_chr3_0991_peptide  (cytoplasm)

18021. r_PAS_chr3_1036_peptide_translation
   2346 H2O + 1173 ATP + 1173 GTP + 14 L-Tyrosyl-tRNA(Tyr) + 28 L-Alanyl-tRNA(Ala) + 43 L-Arginyl-tRNA(Arg) + 37 L-Asparaginyl-tRNA(Asn) + 3 L-Cysteinyl-tRNA(Cys) + 19 L-Glutaminyl-tRNA(Gln) + 30 Glycyl-tRNA(Gly) + 10 L-Histidyl-tRNA(His) + 19 L-Isoleucyl-tRNA(Ile) + 46 L-Leucyl-tRNA(Leu) + 57 L-Lysine-tRNA (Lys) + 6 L-Methionyl-tRNA (Met) + 23 L-Phenylalanyl-tRNA(Phe) + 13 L-Prolyl-tRNA(Pro) + 66 L-Seryl-tRNA(Ser) + 27 L-Threonyl-tRNA(Thr) + 4 L-Tryptophanyl-tRNA(Trp) + 32 L-Valyl-tRNA(Val) + 68 L-Aspartyl-tRNA(Asp) + 41 L-Glutamyl-tRNA(Glu) -> 2346 H+ + 2346 Phosphate + 1173 ADP + 1173 GDP + 14 tRNA(Tyr) + 28 tRNA(Ala) + 43 tRNA(Arg) + 37 tRNA(Asn) + 3 tRNA(Cys) + 19 tRNA(Gln) + 30 tRNA(Gly) + 10 tRNA(His) + 19 tRNA(Ile) + 46 tRNA(Leu) + 57 tRNA(Lys) + 6 tRNA(Met) + 23 tRNA(Phe) + 13 tRNA(Pro) + 66 tRNA(Ser) + 27 tRNA(Thr) + 4 tRNA(Trp) + 32 tRNA(Val) + 68 tRNA(Asp) + 41 tRNA (Glu) + PAS_chr3_1036_peptide  (cytoplasm)

18022. r_PAS_chr3_1041_peptide_translation
   510 H2O + 255 ATP + 255 GTP + 2 L-Tyrosyl-tRNA(Tyr) + 13 L-Alanyl-tRNA(Ala) + 5 L-Arginyl-tRNA(Arg) + 7 L-Asparaginyl-tRNA(Asn) + 2 L-Cysteinyl-tRNA(Cys) + 7 L-Glutaminyl-tRNA(Gln) + 4 Glycyl-tRNA(Gly) + L-Histidyl-tRNA(His) + 11 L-Isoleucyl-tRNA(Ile) + 15 L-Leucyl-tRNA(Leu) + 8 L-Lysine-tRNA (Lys) + 3 L-Methionyl-tRNA (Met) + 3 L-Phenylalanyl-tRNA(Phe) + 8 L-Prolyl-tRNA(Pro) + 9 L-Seryl-tRNA(Ser) + 8 L-Threonyl-tRNA(Thr) + 9 L-Valyl-tRNA(Val) + 6 L-Aspartyl-tRNA(Asp) + 6 L-Glutamyl-tRNA(Glu) -> 510 H+ + 510 Phosphate + 255 ADP + 255 GDP + 2 tRNA(Tyr) + 13 tRNA(Ala) + 5 tRNA(Arg) + 7 tRNA(Asn) + 2 tRNA(Cys) + 7 tRNA(Gln) + 4 tRNA(Gly) + tRNA(His) + 11 tRNA(Ile) + 15 tRNA(Leu) + 8 tRNA(Lys) + 3 tRNA(Met) + 3 tRNA(Phe) + 8 tRNA(Pro) + 9 tRNA(Ser) + 8 tRNA(Thr) + 9 tRNA(Val) + 6 tRNA(Asp) + 6 tRNA (Glu) + PAS_chr3_1041_peptide  (cytoplasm)

18023. r_PAS_chr3_1057_peptide_translation
   534 H2O + 267 ATP + 267 GTP + 5 L-Tyrosyl-tRNA(Tyr) + 10 L-Alanyl-tRNA(Ala) + 14 L-Arginyl-tRNA(Arg) + 6 L-Asparaginyl-tRNA(Asn) + L-Cysteinyl-tRNA(Cys) + 5 L-Glutaminyl-tRNA(Gln) + 8 Glycyl-tRNA(Gly) + 7 L-Histidyl-tRNA(His) + 7 L-Isoleucyl-tRNA(Ile) + 9 L-Leucyl-tRNA(Leu) + 16 L-Lysine-tRNA (Lys) + 3 L-Methionyl-tRNA (Met) + 3 L-Phenylalanyl-tRNA(Phe) + 4 L-Prolyl-tRNA(Pro) + 9 L-Seryl-tRNA(Ser) + 6 L-Threonyl-tRNA(Thr) + L-Tryptophanyl-tRNA(Trp) + 9 L-Valyl-tRNA(Val) + 4 L-Aspartyl-tRNA(Asp) + 6 L-Glutamyl-tRNA(Glu) -> 534 H+ + 534 Phosphate + 267 ADP + 267 GDP + 5 tRNA(Tyr) + 10 tRNA(Ala) + 14 tRNA(Arg) + 6 tRNA(Asn) + tRNA(Cys) + 5 tRNA(Gln) + 8 tRNA(Gly) + 7 tRNA(His) + 7 tRNA(Ile) + 9 tRNA(Leu) + 16 tRNA(Lys) + 3 tRNA(Met) + 3 tRNA(Phe) + 4 tRNA(Pro) + 9 tRNA(Ser) + 6 tRNA(Thr) + tRNA(Trp) + 9 tRNA(Val) + 4 tRNA(Asp) + 6 tRNA (Glu) + PAS_chr3_1057_peptide  (cytoplasm)

18024. r_PAS_chr3_1069_peptide_translation
   1746 H2O + 873 ATP + 873 GTP + 17 L-Tyrosyl-tRNA(Tyr) + 27 L-Alanyl-tRNA(Ala) + 16 L-Arginyl-tRNA(Arg) + 21 L-Asparaginyl-tRNA(Asn) + 4 L-Cysteinyl-tRNA(Cys) + 22 L-Glutaminyl-tRNA(Gln) + 10 Glycyl-tRNA(Gly) + 6 L-Histidyl-tRNA(His) + 32 L-Isoleucyl-tRNA(Ile) + 63 L-Leucyl-tRNA(Leu) + 40 L-Lysine-tRNA (Lys) + 10 L-Methionyl-tRNA (Met) + 16 L-Phenylalanyl-tRNA(Phe) + 7 L-Prolyl-tRNA(Pro) + 47 L-Seryl-tRNA(Ser) + 13 L-Threonyl-tRNA(Thr) + 2 L-Tryptophanyl-tRNA(Trp) + 21 L-Valyl-tRNA(Val) + 26 L-Aspartyl-tRNA(Asp) + 36 L-Glutamyl-tRNA(Glu) -> 1746 H+ + 1746 Phosphate + 873 ADP + 873 GDP + 17 tRNA(Tyr) + 27 tRNA(Ala) + 16 tRNA(Arg) + 21 tRNA(Asn) + 4 tRNA(Cys) + 22 tRNA(Gln) + 10 tRNA(Gly) + 6 tRNA(His) + 32 tRNA(Ile) + 63 tRNA(Leu) + 40 tRNA(Lys) + 10 tRNA(Met) + 16 tRNA(Phe) + 7 tRNA(Pro) + 47 tRNA(Ser) + 13 tRNA(Thr) + 2 tRNA(Trp) + 21 tRNA(Val) + 26 tRNA(Asp) + 36 tRNA (Glu) + PAS_chr3_1069_peptide  (cytoplasm)

18025. r_PAS_chr3_1083_peptide_translation
   1074 H2O + 537 ATP + 537 GTP + 3 L-Tyrosyl-tRNA(Tyr) + 17 L-Alanyl-tRNA(Ala) + 13 L-Arginyl-tRNA(Arg) + 14 L-Asparaginyl-tRNA(Asn) + 10 L-Glutaminyl-tRNA(Gln) + 20 Glycyl-tRNA(Gly) + 10 L-Histidyl-tRNA(His) + 17 L-Isoleucyl-tRNA(Ile) + 26 L-Leucyl-tRNA(Leu) + 16 L-Lysine-tRNA (Lys) + 8 L-Methionyl-tRNA (Met) + 13 L-Phenylalanyl-tRNA(Phe) + 10 L-Prolyl-tRNA(Pro) + 20 L-Seryl-tRNA(Ser) + 14 L-Threonyl-tRNA(Thr) + 13 L-Valyl-tRNA(Val) + 22 L-Aspartyl-tRNA(Asp) + 22 L-Glutamyl-tRNA(Glu) -> 1074 H+ + 1074 Phosphate + 537 ADP + 537 GDP + 3 tRNA(Tyr) + 17 tRNA(Ala) + 13 tRNA(Arg) + 14 tRNA(Asn) + 10 tRNA(Gln) + 20 tRNA(Gly) + 10 tRNA(His) + 17 tRNA(Ile) + 26 tRNA(Leu) + 16 tRNA(Lys) + 8 tRNA(Met) + 13 tRNA(Phe) + 10 tRNA(Pro) + 20 tRNA(Ser) + 14 tRNA(Thr) + 13 tRNA(Val) + 22 tRNA(Asp) + 22 tRNA (Glu) + PAS_chr3_1083_peptide  (cytoplasm)

18026. r_PAS_chr3_1103_peptide_translation
   1022 H2O + 511 ATP + 511 GTP + 7 L-Tyrosyl-tRNA(Tyr) + 17 L-Alanyl-tRNA(Ala) + 27 L-Arginyl-tRNA(Arg) + 15 L-Asparaginyl-tRNA(Asn) + 10 L-Glutaminyl-tRNA(Gln) + 11 Glycyl-tRNA(Gly) + 4 L-Histidyl-tRNA(His) + 12 L-Isoleucyl-tRNA(Ile) + 15 L-Leucyl-tRNA(Leu) + 34 L-Lysine-tRNA (Lys) + 3 L-Methionyl-tRNA (Met) + 7 L-Phenylalanyl-tRNA(Phe) + 5 L-Prolyl-tRNA(Pro) + 16 L-Seryl-tRNA(Ser) + 12 L-Threonyl-tRNA(Thr) + L-Tryptophanyl-tRNA(Trp) + 12 L-Valyl-tRNA(Val) + 15 L-Aspartyl-tRNA(Asp) + 32 L-Glutamyl-tRNA(Glu) -> 1022 H+ + 1022 Phosphate + 511 ADP + 511 GDP + 7 tRNA(Tyr) + 17 tRNA(Ala) + 27 tRNA(Arg) + 15 tRNA(Asn) + 10 tRNA(Gln) + 11 tRNA(Gly) + 4 tRNA(His) + 12 tRNA(Ile) + 15 tRNA(Leu) + 34 tRNA(Lys) + 3 tRNA(Met) + 7 tRNA(Phe) + 5 tRNA(Pro) + 16 tRNA(Ser) + 12 tRNA(Thr) + tRNA(Trp) + 12 tRNA(Val) + 15 tRNA(Asp) + 32 tRNA (Glu) + PAS_chr3_1103_peptide  (cytoplasm)

18027. r_PAS_chr3_1118_peptide_translation
   2890 H2O + 1445 ATP + 1445 GTP + 20 L-Tyrosyl-tRNA(Tyr) + 33 L-Alanyl-tRNA(Ala) + 45 L-Arginyl-tRNA(Arg) + 34 L-Asparaginyl-tRNA(Asn) + 9 L-Cysteinyl-tRNA(Cys) + 31 L-Glutaminyl-tRNA(Gln) + 36 Glycyl-tRNA(Gly) + 16 L-Histidyl-tRNA(His) + 35 L-Isoleucyl-tRNA(Ile) + 86 L-Leucyl-tRNA(Leu) + 58 L-Lysine-tRNA (Lys) + 13 L-Methionyl-tRNA (Met) + 22 L-Phenylalanyl-tRNA(Phe) + 35 L-Prolyl-tRNA(Pro) + 56 L-Seryl-tRNA(Ser) + 50 L-Threonyl-tRNA(Thr) + 3 L-Tryptophanyl-tRNA(Trp) + 49 L-Valyl-tRNA(Val) + 44 L-Aspartyl-tRNA(Asp) + 47 L-Glutamyl-tRNA(Glu) -> 2890 H+ + 2890 Phosphate + 1445 ADP + 1445 GDP + 20 tRNA(Tyr) + 33 tRNA(Ala) + 45 tRNA(Arg) + 34 tRNA(Asn) + 9 tRNA(Cys) + 31 tRNA(Gln) + 36 tRNA(Gly) + 16 tRNA(His) + 35 tRNA(Ile) + 86 tRNA(Leu) + 58 tRNA(Lys) + 13 tRNA(Met) + 22 tRNA(Phe) + 35 tRNA(Pro) + 56 tRNA(Ser) + 50 tRNA(Thr) + 3 tRNA(Trp) + 49 tRNA(Val) + 44 tRNA(Asp) + 47 tRNA (Glu) + PAS_chr3_1118_peptide  (cytoplasm)

18028. r_PAS_chr3_1129_peptide_translation
   1026 H2O + 513 ATP + 513 GTP + 9 L-Tyrosyl-tRNA(Tyr) + 19 L-Alanyl-tRNA(Ala) + 11 L-Arginyl-tRNA(Arg) + 3 L-Asparaginyl-tRNA(Asn) + 3 L-Cysteinyl-tRNA(Cys) + 12 L-Glutaminyl-tRNA(Gln) + 20 Glycyl-tRNA(Gly) + 5 L-Histidyl-tRNA(His) + 14 L-Isoleucyl-tRNA(Ile) + 27 L-Leucyl-tRNA(Leu) + 14 L-Lysine-tRNA (Lys) + 7 L-Methionyl-tRNA (Met) + 8 L-Phenylalanyl-tRNA(Phe) + 6 L-Prolyl-tRNA(Pro) + 28 L-Seryl-tRNA(Ser) + 13 L-Threonyl-tRNA(Thr) + 15 L-Valyl-tRNA(Val) + 16 L-Aspartyl-tRNA(Asp) + 26 L-Glutamyl-tRNA(Glu) -> 1026 H+ + 1026 Phosphate + 513 ADP + 513 GDP + 9 tRNA(Tyr) + 19 tRNA(Ala) + 11 tRNA(Arg) + 3 tRNA(Asn) + 3 tRNA(Cys) + 12 tRNA(Gln) + 20 tRNA(Gly) + 5 tRNA(His) + 14 tRNA(Ile) + 27 tRNA(Leu) + 14 tRNA(Lys) + 7 tRNA(Met) + 8 tRNA(Phe) + 6 tRNA(Pro) + 28 tRNA(Ser) + 13 tRNA(Thr) + 15 tRNA(Val) + 16 tRNA(Asp) + 26 tRNA (Glu) + PAS_chr3_1129_peptide  (cytoplasm)

18029. r_PAS_chr3_1176_peptide_translation
   1698 H2O + 849 ATP + 849 GTP + 15 L-Tyrosyl-tRNA(Tyr) + 27 L-Alanyl-tRNA(Ala) + 20 L-Arginyl-tRNA(Arg) + 11 L-Asparaginyl-tRNA(Asn) + 24 L-Glutaminyl-tRNA(Gln) + 22 Glycyl-tRNA(Gly) + 2 L-Histidyl-tRNA(His) + 18 L-Isoleucyl-tRNA(Ile) + 34 L-Leucyl-tRNA(Leu) + 49 L-Lysine-tRNA (Lys) + 8 L-Methionyl-tRNA (Met) + 18 L-Phenylalanyl-tRNA(Phe) + 16 L-Prolyl-tRNA(Pro) + 32 L-Seryl-tRNA(Ser) + 7 L-Threonyl-tRNA(Thr) + 3 L-Tryptophanyl-tRNA(Trp) + 12 L-Valyl-tRNA(Val) + 56 L-Aspartyl-tRNA(Asp) + 50 L-Glutamyl-tRNA(Glu) -> 1698 H+ + 1698 Phosphate + 849 ADP + 849 GDP + 15 tRNA(Tyr) + 27 tRNA(Ala) + 20 tRNA(Arg) + 11 tRNA(Asn) + 24 tRNA(Gln) + 22 tRNA(Gly) + 2 tRNA(His) + 18 tRNA(Ile) + 34 tRNA(Leu) + 49 tRNA(Lys) + 8 tRNA(Met) + 18 tRNA(Phe) + 16 tRNA(Pro) + 32 tRNA(Ser) + 7 tRNA(Thr) + 3 tRNA(Trp) + 12 tRNA(Val) + 56 tRNA(Asp) + 50 tRNA (Glu) + PAS_chr3_1176_peptide  (cytoplasm)

18030. r_PAS_chr3_1200_peptide_translation
   582 H2O + 291 ATP + 291 GTP + L-Tyrosyl-tRNA(Tyr) + 14 L-Alanyl-tRNA(Ala) + 6 L-Arginyl-tRNA(Arg) + 3 L-Asparaginyl-tRNA(Asn) + 5 L-Cysteinyl-tRNA(Cys) + 5 L-Glutaminyl-tRNA(Gln) + 8 Glycyl-tRNA(Gly) + 2 L-Histidyl-tRNA(His) + 8 L-Isoleucyl-tRNA(Ile) + 15 L-Leucyl-tRNA(Leu) + 9 L-Lysine-tRNA (Lys) + 2 L-Methionyl-tRNA (Met) + L-Phenylalanyl-tRNA(Phe) + 2 L-Prolyl-tRNA(Pro) + 14 L-Seryl-tRNA(Ser) + 3 L-Threonyl-tRNA(Thr) + 2 L-Tryptophanyl-tRNA(Trp) + 18 L-Valyl-tRNA(Val) + 10 L-Aspartyl-tRNA(Asp) + 17 L-Glutamyl-tRNA(Glu) -> 582 H+ + 582 Phosphate + 291 ADP + 291 GDP + tRNA(Tyr) + 14 tRNA(Ala) + 6 tRNA(Arg) + 3 tRNA(Asn) + 5 tRNA(Cys) + 5 tRNA(Gln) + 8 tRNA(Gly) + 2 tRNA(His) + 8 tRNA(Ile) + 15 tRNA(Leu) + 9 tRNA(Lys) + 2 tRNA(Met) + tRNA(Phe) + 2 tRNA(Pro) + 14 tRNA(Ser) + 3 tRNA(Thr) + 2 tRNA(Trp) + 18 tRNA(Val) + 10 tRNA(Asp) + 17 tRNA (Glu) + PAS_chr3_1200_peptide  (cytoplasm)

18031. r_PAS_chr4_0030_peptide_translation
   2790 H2O + 1395 ATP + 1395 GTP + 13 L-Tyrosyl-tRNA(Tyr) + 36 L-Alanyl-tRNA(Ala) + 38 L-Arginyl-tRNA(Arg) + 24 L-Asparaginyl-tRNA(Asn) + 7 L-Cysteinyl-tRNA(Cys) + 19 L-Glutaminyl-tRNA(Gln) + 53 Glycyl-tRNA(Gly) + 19 L-Histidyl-tRNA(His) + 37 L-Isoleucyl-tRNA(Ile) + 71 L-Leucyl-tRNA(Leu) + 56 L-Lysine-tRNA (Lys) + 13 L-Methionyl-tRNA (Met) + 29 L-Phenylalanyl-tRNA(Phe) + 29 L-Prolyl-tRNA(Pro) + 58 L-Seryl-tRNA(Ser) + 60 L-Threonyl-tRNA(Thr) + 4 L-Tryptophanyl-tRNA(Trp) + 43 L-Valyl-tRNA(Val) + 42 L-Aspartyl-tRNA(Asp) + 46 L-Glutamyl-tRNA(Glu) -> 2790 H+ + 2790 Phosphate + 1395 ADP + 1395 GDP + 13 tRNA(Tyr) + 36 tRNA(Ala) + 38 tRNA(Arg) + 24 tRNA(Asn) + 7 tRNA(Cys) + 19 tRNA(Gln) + 53 tRNA(Gly) + 19 tRNA(His) + 37 tRNA(Ile) + 71 tRNA(Leu) + 56 tRNA(Lys) + 13 tRNA(Met) + 29 tRNA(Phe) + 29 tRNA(Pro) + 58 tRNA(Ser) + 60 tRNA(Thr) + 4 tRNA(Trp) + 43 tRNA(Val) + 42 tRNA(Asp) + 46 tRNA (Glu) + PAS_chr4_0030_peptide  (cytoplasm)

18032. r_PAS_chr4_0041_peptide_translation
   522 H2O + 261 ATP + 261 GTP + 9 L-Tyrosyl-tRNA(Tyr) + 5 L-Alanyl-tRNA(Ala) + 5 L-Arginyl-tRNA(Arg) + 6 L-Asparaginyl-tRNA(Asn) + 5 L-Glutaminyl-tRNA(Gln) + 7 Glycyl-tRNA(Gly) + 2 L-Histidyl-tRNA(His) + 12 L-Isoleucyl-tRNA(Ile) + 8 L-Leucyl-tRNA(Leu) + 13 L-Lysine-tRNA (Lys) + 2 L-Methionyl-tRNA (Met) + 7 L-Phenylalanyl-tRNA(Phe) + 4 L-Prolyl-tRNA(Pro) + 8 L-Seryl-tRNA(Ser) + 10 L-Threonyl-tRNA(Thr) + L-Tryptophanyl-tRNA(Trp) + 6 L-Valyl-tRNA(Val) + 8 L-Aspartyl-tRNA(Asp) + 12 L-Glutamyl-tRNA(Glu) -> 522 H+ + 522 Phosphate + 261 ADP + 261 GDP + 9 tRNA(Tyr) + 5 tRNA(Ala) + 5 tRNA(Arg) + 6 tRNA(Asn) + 5 tRNA(Gln) + 7 tRNA(Gly) + 2 tRNA(His) + 12 tRNA(Ile) + 8 tRNA(Leu) + 13 tRNA(Lys) + 2 tRNA(Met) + 7 tRNA(Phe) + 4 tRNA(Pro) + 8 tRNA(Ser) + 10 tRNA(Thr) + tRNA(Trp) + 6 tRNA(Val) + 8 tRNA(Asp) + 12 tRNA (Glu) + PAS_chr4_0041_peptide  (cytoplasm)

18033. r_PAS_chr4_0066_peptide_translation
   1006 H2O + 503 ATP + 503 GTP + 12 L-Tyrosyl-tRNA(Tyr) + 27 L-Alanyl-tRNA(Ala) + 13 L-Arginyl-tRNA(Arg) + 7 L-Asparaginyl-tRNA(Asn) + L-Cysteinyl-tRNA(Cys) + 9 L-Glutaminyl-tRNA(Gln) + 15 Glycyl-tRNA(Gly) + 2 L-Histidyl-tRNA(His) + 18 L-Isoleucyl-tRNA(Ile) + 19 L-Leucyl-tRNA(Leu) + 18 L-Lysine-tRNA (Lys) + 9 L-Methionyl-tRNA (Met) + 11 L-Phenylalanyl-tRNA(Phe) + 9 L-Prolyl-tRNA(Pro) + 20 L-Seryl-tRNA(Ser) + 12 L-Threonyl-tRNA(Thr) + L-Tryptophanyl-tRNA(Trp) + 15 L-Valyl-tRNA(Val) + 15 L-Aspartyl-tRNA(Asp) + 18 L-Glutamyl-tRNA(Glu) -> 1006 H+ + 1006 Phosphate + 503 ADP + 503 GDP + 12 tRNA(Tyr) + 27 tRNA(Ala) + 13 tRNA(Arg) + 7 tRNA(Asn) + tRNA(Cys) + 9 tRNA(Gln) + 15 tRNA(Gly) + 2 tRNA(His) + 18 tRNA(Ile) + 19 tRNA(Leu) + 18 tRNA(Lys) + 9 tRNA(Met) + 11 tRNA(Phe) + 9 tRNA(Pro) + 20 tRNA(Ser) + 12 tRNA(Thr) + tRNA(Trp) + 15 tRNA(Val) + 15 tRNA(Asp) + 18 tRNA (Glu) + PAS_chr4_0066_peptide  (cytoplasm)

18034. r_PAS_chr4_0082_peptide_translation
   1710 H2O + 855 ATP + 855 GTP + 7 L-Tyrosyl-tRNA(Tyr) + 27 L-Alanyl-tRNA(Ala) + 10 L-Arginyl-tRNA(Arg) + 20 L-Asparaginyl-tRNA(Asn) + 3 L-Cysteinyl-tRNA(Cys) + 16 L-Glutaminyl-tRNA(Gln) + 36 Glycyl-tRNA(Gly) + 9 L-Histidyl-tRNA(His) + 33 L-Isoleucyl-tRNA(Ile) + 32 L-Leucyl-tRNA(Leu) + 15 L-Lysine-tRNA (Lys) + 6 L-Methionyl-tRNA (Met) + 19 L-Phenylalanyl-tRNA(Phe) + 15 L-Prolyl-tRNA(Pro) + 32 L-Seryl-tRNA(Ser) + 33 L-Threonyl-tRNA(Thr) + 9 L-Tryptophanyl-tRNA(Trp) + 34 L-Valyl-tRNA(Val) + 36 L-Aspartyl-tRNA(Asp) + 35 L-Glutamyl-tRNA(Glu) -> 1710 H+ + 1710 Phosphate + 855 ADP + 855 GDP + 7 tRNA(Tyr) + 27 tRNA(Ala) + 10 tRNA(Arg) + 20 tRNA(Asn) + 3 tRNA(Cys) + 16 tRNA(Gln) + 36 tRNA(Gly) + 9 tRNA(His) + 33 tRNA(Ile) + 32 tRNA(Leu) + 15 tRNA(Lys) + 6 tRNA(Met) + 19 tRNA(Phe) + 15 tRNA(Pro) + 32 tRNA(Ser) + 33 tRNA(Thr) + 9 tRNA(Trp) + 34 tRNA(Val) + 36 tRNA(Asp) + 35 tRNA (Glu) + PAS_chr4_0082_peptide  (cytoplasm)

18035. r_PAS_chr4_0094_peptide_translation
   950 H2O + 475 ATP + 475 GTP + 6 L-Tyrosyl-tRNA(Tyr) + 20 L-Alanyl-tRNA(Ala) + 24 L-Arginyl-tRNA(Arg) + 7 L-Asparaginyl-tRNA(Asn) + 3 L-Cysteinyl-tRNA(Cys) + 13 L-Glutaminyl-tRNA(Gln) + 16 Glycyl-tRNA(Gly) + 4 L-Histidyl-tRNA(His) + 15 L-Isoleucyl-tRNA(Ile) + 17 L-Leucyl-tRNA(Leu) + 30 L-Lysine-tRNA (Lys) + 5 L-Methionyl-tRNA (Met) + 8 L-Phenylalanyl-tRNA(Phe) + 8 L-Prolyl-tRNA(Pro) + 9 L-Seryl-tRNA(Ser) + 8 L-Threonyl-tRNA(Thr) + 14 L-Valyl-tRNA(Val) + 11 L-Aspartyl-tRNA(Asp) + 19 L-Glutamyl-tRNA(Glu) -> 950 H+ + 950 Phosphate + 475 ADP + 475 GDP + 6 tRNA(Tyr) + 20 tRNA(Ala) + 24 tRNA(Arg) + 7 tRNA(Asn) + 3 tRNA(Cys) + 13 tRNA(Gln) + 16 tRNA(Gly) + 4 tRNA(His) + 15 tRNA(Ile) + 17 tRNA(Leu) + 30 tRNA(Lys) + 5 tRNA(Met) + 8 tRNA(Phe) + 8 tRNA(Pro) + 9 tRNA(Ser) + 8 tRNA(Thr) + 14 tRNA(Val) + 11 tRNA(Asp) + 19 tRNA (Glu) + PAS_chr4_0094_peptide  (cytoplasm)

18036. r_PAS_chr4_0105_peptide_translation
   2546 H2O + 1273 ATP + 1273 GTP + 20 L-Tyrosyl-tRNA(Tyr) + 42 L-Alanyl-tRNA(Ala) + 53 L-Arginyl-tRNA(Arg) + 28 L-Asparaginyl-tRNA(Asn) + 7 L-Cysteinyl-tRNA(Cys) + 23 L-Glutaminyl-tRNA(Gln) + 28 Glycyl-tRNA(Gly) + 15 L-Histidyl-tRNA(His) + 38 L-Isoleucyl-tRNA(Ile) + 54 L-Leucyl-tRNA(Leu) + 55 L-Lysine-tRNA (Lys) + 22 L-Methionyl-tRNA (Met) + 19 L-Phenylalanyl-tRNA(Phe) + 24 L-Prolyl-tRNA(Pro) + 41 L-Seryl-tRNA(Ser) + 31 L-Threonyl-tRNA(Thr) + 3 L-Tryptophanyl-tRNA(Trp) + 41 L-Valyl-tRNA(Val) + 49 L-Aspartyl-tRNA(Asp) + 43 L-Glutamyl-tRNA(Glu) -> 2546 H+ + 2546 Phosphate + 1273 ADP + 1273 GDP + 20 tRNA(Tyr) + 42 tRNA(Ala) + 53 tRNA(Arg) + 28 tRNA(Asn) + 7 tRNA(Cys) + 23 tRNA(Gln) + 28 tRNA(Gly) + 15 tRNA(His) + 38 tRNA(Ile) + 54 tRNA(Leu) + 55 tRNA(Lys) + 22 tRNA(Met) + 19 tRNA(Phe) + 24 tRNA(Pro) + 41 tRNA(Ser) + 31 tRNA(Thr) + 3 tRNA(Trp) + 41 tRNA(Val) + 49 tRNA(Asp) + 43 tRNA (Glu) + PAS_chr4_0105_peptide  (cytoplasm)

18037. r_PAS_chr4_0107_peptide_translation
   1022 H2O + 511 ATP + 511 GTP + 5 L-Tyrosyl-tRNA(Tyr) + 23 L-Alanyl-tRNA(Ala) + 24 L-Arginyl-tRNA(Arg) + 12 L-Asparaginyl-tRNA(Asn) + 8 L-Glutaminyl-tRNA(Gln) + 36 Glycyl-tRNA(Gly) + 8 L-Histidyl-tRNA(His) + 21 L-Isoleucyl-tRNA(Ile) + 16 L-Leucyl-tRNA(Leu) + 21 L-Lysine-tRNA (Lys) + 3 L-Methionyl-tRNA (Met) + 5 L-Phenylalanyl-tRNA(Phe) + 11 L-Prolyl-tRNA(Pro) + 13 L-Seryl-tRNA(Ser) + 14 L-Threonyl-tRNA(Thr) + L-Tryptophanyl-tRNA(Trp) + 17 L-Valyl-tRNA(Val) + 8 L-Aspartyl-tRNA(Asp) + 9 L-Glutamyl-tRNA(Glu) -> 1022 H+ + 1022 Phosphate + 511 ADP + 511 GDP + 5 tRNA(Tyr) + 23 tRNA(Ala) + 24 tRNA(Arg) + 12 tRNA(Asn) + 8 tRNA(Gln) + 36 tRNA(Gly) + 8 tRNA(His) + 21 tRNA(Ile) + 16 tRNA(Leu) + 21 tRNA(Lys) + 3 tRNA(Met) + 5 tRNA(Phe) + 11 tRNA(Pro) + 13 tRNA(Ser) + 14 tRNA(Thr) + tRNA(Trp) + 17 tRNA(Val) + 8 tRNA(Asp) + 9 tRNA (Glu) + PAS_chr4_0107_peptide  (cytoplasm)

18038. r_PAS_chr4_0131_peptide_translation
   674 H2O + 337 ATP + 337 GTP + 4 L-Tyrosyl-tRNA(Tyr) + 14 L-Alanyl-tRNA(Ala) + 10 L-Arginyl-tRNA(Arg) + 5 L-Asparaginyl-tRNA(Asn) + 4 L-Glutaminyl-tRNA(Gln) + 10 Glycyl-tRNA(Gly) + 4 L-Histidyl-tRNA(His) + 6 L-Isoleucyl-tRNA(Ile) + 20 L-Leucyl-tRNA(Leu) + 15 L-Lysine-tRNA (Lys) + 3 L-Methionyl-tRNA (Met) + 8 L-Phenylalanyl-tRNA(Phe) + 9 L-Prolyl-tRNA(Pro) + 11 L-Seryl-tRNA(Ser) + 7 L-Threonyl-tRNA(Thr) + 14 L-Valyl-tRNA(Val) + 11 L-Aspartyl-tRNA(Asp) + 13 L-Glutamyl-tRNA(Glu) -> 674 H+ + 674 Phosphate + 337 ADP + 337 GDP + 4 tRNA(Tyr) + 14 tRNA(Ala) + 10 tRNA(Arg) + 5 tRNA(Asn) + 4 tRNA(Gln) + 10 tRNA(Gly) + 4 tRNA(His) + 6 tRNA(Ile) + 20 tRNA(Leu) + 15 tRNA(Lys) + 3 tRNA(Met) + 8 tRNA(Phe) + 9 tRNA(Pro) + 11 tRNA(Ser) + 7 tRNA(Thr) + 14 tRNA(Val) + 11 tRNA(Asp) + 13 tRNA (Glu) + PAS_chr4_0131_peptide  (cytoplasm)

18039. r_PAS_chr4_0139_peptide_translation
   1558 H2O + 779 ATP + 779 GTP + 11 L-Tyrosyl-tRNA(Tyr) + 30 L-Alanyl-tRNA(Ala) + 30 L-Arginyl-tRNA(Arg) + 10 L-Asparaginyl-tRNA(Asn) + 2 L-Cysteinyl-tRNA(Cys) + 10 L-Glutaminyl-tRNA(Gln) + 29 Glycyl-tRNA(Gly) + 15 L-Histidyl-tRNA(His) + 18 L-Isoleucyl-tRNA(Ile) + 21 L-Leucyl-tRNA(Leu) + 41 L-Lysine-tRNA (Lys) + 7 L-Methionyl-tRNA (Met) + 15 L-Phenylalanyl-tRNA(Phe) + 16 L-Prolyl-tRNA(Pro) + 25 L-Seryl-tRNA(Ser) + 30 L-Threonyl-tRNA(Thr) + 7 L-Tryptophanyl-tRNA(Trp) + 36 L-Valyl-tRNA(Val) + 18 L-Aspartyl-tRNA(Asp) + 18 L-Glutamyl-tRNA(Glu) -> 1558 H+ + 1558 Phosphate + 779 ADP + 779 GDP + 11 tRNA(Tyr) + 30 tRNA(Ala) + 30 tRNA(Arg) + 10 tRNA(Asn) + 2 tRNA(Cys) + 10 tRNA(Gln) + 29 tRNA(Gly) + 15 tRNA(His) + 18 tRNA(Ile) + 21 tRNA(Leu) + 41 tRNA(Lys) + 7 tRNA(Met) + 15 tRNA(Phe) + 16 tRNA(Pro) + 25 tRNA(Ser) + 30 tRNA(Thr) + 7 tRNA(Trp) + 36 tRNA(Val) + 18 tRNA(Asp) + 18 tRNA (Glu) + PAS_chr4_0139_peptide  (cytoplasm)

18040. r_PAS_chr4_0180_peptide_translation
   474 H2O + 237 ATP + 237 GTP + 3 L-Tyrosyl-tRNA(Tyr) + 7 L-Alanyl-tRNA(Ala) + 10 L-Arginyl-tRNA(Arg) + 5 L-Asparaginyl-tRNA(Asn) + L-Glutaminyl-tRNA(Gln) + 6 Glycyl-tRNA(Gly) + 2 L-Histidyl-tRNA(His) + 5 L-Isoleucyl-tRNA(Ile) + 9 L-Leucyl-tRNA(Leu) + 15 L-Lysine-tRNA (Lys) + 5 L-Methionyl-tRNA (Met) + 5 L-Phenylalanyl-tRNA(Phe) + 5 L-Prolyl-tRNA(Pro) + 3 L-Seryl-tRNA(Ser) + 5 L-Threonyl-tRNA(Thr) + L-Tryptophanyl-tRNA(Trp) + 13 L-Valyl-tRNA(Val) + 7 L-Aspartyl-tRNA(Asp) + 11 L-Glutamyl-tRNA(Glu) -> 474 H+ + 474 Phosphate + 237 ADP + 237 GDP + 3 tRNA(Tyr) + 7 tRNA(Ala) + 10 tRNA(Arg) + 5 tRNA(Asn) + tRNA(Gln) + 6 tRNA(Gly) + 2 tRNA(His) + 5 tRNA(Ile) + 9 tRNA(Leu) + 15 tRNA(Lys) + 5 tRNA(Met) + 5 tRNA(Phe) + 5 tRNA(Pro) + 3 tRNA(Ser) + 5 tRNA(Thr) + tRNA(Trp) + 13 tRNA(Val) + 7 tRNA(Asp) + 11 tRNA (Glu) + PAS_chr4_0180_peptide  (cytoplasm)

18041. r_PAS_chr4_0185_peptide_translation
   1454 H2O + 727 ATP + 727 GTP + 6 L-Tyrosyl-tRNA(Tyr) + 29 L-Alanyl-tRNA(Ala) + 22 L-Arginyl-tRNA(Arg) + 13 L-Asparaginyl-tRNA(Asn) + 8 L-Glutaminyl-tRNA(Gln) + 39 Glycyl-tRNA(Gly) + 3 L-Histidyl-tRNA(His) + 7 L-Isoleucyl-tRNA(Ile) + 12 L-Leucyl-tRNA(Leu) + 31 L-Lysine-tRNA (Lys) + 6 L-Methionyl-tRNA (Met) + 14 L-Phenylalanyl-tRNA(Phe) + 13 L-Prolyl-tRNA(Pro) + 64 L-Seryl-tRNA(Ser) + 12 L-Threonyl-tRNA(Thr) + 2 L-Tryptophanyl-tRNA(Trp) + 14 L-Valyl-tRNA(Val) + 18 L-Aspartyl-tRNA(Asp) + 50 L-Glutamyl-tRNA(Glu) -> 1454 H+ + 1454 Phosphate + 727 ADP + 727 GDP + 6 tRNA(Tyr) + 29 tRNA(Ala) + 22 tRNA(Arg) + 13 tRNA(Asn) + 8 tRNA(Gln) + 39 tRNA(Gly) + 3 tRNA(His) + 7 tRNA(Ile) + 12 tRNA(Leu) + 31 tRNA(Lys) + 6 tRNA(Met) + 14 tRNA(Phe) + 13 tRNA(Pro) + 64 tRNA(Ser) + 12 tRNA(Thr) + 2 tRNA(Trp) + 14 tRNA(Val) + 18 tRNA(Asp) + 50 tRNA (Glu) + PAS_chr4_0185_peptide  (cytoplasm)

18042. r_PAS_chr4_0201_peptide_translation
   2154 H2O + 1077 ATP + 1077 GTP + 21 L-Tyrosyl-tRNA(Tyr) + 40 L-Alanyl-tRNA(Ala) + 41 L-Arginyl-tRNA(Arg) + 28 L-Asparaginyl-tRNA(Asn) + 7 L-Cysteinyl-tRNA(Cys) + 21 L-Glutaminyl-tRNA(Gln) + 73 Glycyl-tRNA(Gly) + 7 L-Histidyl-tRNA(His) + 28 L-Isoleucyl-tRNA(Ile) + 35 L-Leucyl-tRNA(Leu) + 28 L-Lysine-tRNA (Lys) + 14 L-Methionyl-tRNA (Met) + 19 L-Phenylalanyl-tRNA(Phe) + 25 L-Prolyl-tRNA(Pro) + 26 L-Seryl-tRNA(Ser) + 27 L-Threonyl-tRNA(Thr) + 6 L-Tryptophanyl-tRNA(Trp) + 31 L-Valyl-tRNA(Val) + 35 L-Aspartyl-tRNA(Asp) + 26 L-Glutamyl-tRNA(Glu) -> 2154 H+ + 2154 Phosphate + 1077 ADP + 1077 GDP + 21 tRNA(Tyr) + 40 tRNA(Ala) + 41 tRNA(Arg) + 28 tRNA(Asn) + 7 tRNA(Cys) + 21 tRNA(Gln) + 73 tRNA(Gly) + 7 tRNA(His) + 28 tRNA(Ile) + 35 tRNA(Leu) + 28 tRNA(Lys) + 14 tRNA(Met) + 19 tRNA(Phe) + 25 tRNA(Pro) + 26 tRNA(Ser) + 27 tRNA(Thr) + 6 tRNA(Trp) + 31 tRNA(Val) + 35 tRNA(Asp) + 26 tRNA (Glu) + PAS_chr4_0201_peptide  (cytoplasm)

18043. r_PAS_chr4_0208_peptide_translation
   802 H2O + 401 ATP + 401 GTP + 8 L-Tyrosyl-tRNA(Tyr) + 19 L-Alanyl-tRNA(Ala) + 19 L-Arginyl-tRNA(Arg) + 6 L-Asparaginyl-tRNA(Asn) + L-Cysteinyl-tRNA(Cys) + 5 L-Glutaminyl-tRNA(Gln) + 15 Glycyl-tRNA(Gly) + 5 L-Histidyl-tRNA(His) + 6 L-Isoleucyl-tRNA(Ile) + 17 L-Leucyl-tRNA(Leu) + 23 L-Lysine-tRNA (Lys) + 4 L-Methionyl-tRNA (Met) + 10 L-Phenylalanyl-tRNA(Phe) + 7 L-Prolyl-tRNA(Pro) + 10 L-Seryl-tRNA(Ser) + 8 L-Threonyl-tRNA(Thr) + L-Tryptophanyl-tRNA(Trp) + 16 L-Valyl-tRNA(Val) + 5 L-Aspartyl-tRNA(Asp) + 15 L-Glutamyl-tRNA(Glu) -> 802 H+ + 802 Phosphate + 401 ADP + 401 GDP + 8 tRNA(Tyr) + 19 tRNA(Ala) + 19 tRNA(Arg) + 6 tRNA(Asn) + tRNA(Cys) + 5 tRNA(Gln) + 15 tRNA(Gly) + 5 tRNA(His) + 6 tRNA(Ile) + 17 tRNA(Leu) + 23 tRNA(Lys) + 4 tRNA(Met) + 10 tRNA(Phe) + 7 tRNA(Pro) + 10 tRNA(Ser) + 8 tRNA(Thr) + tRNA(Trp) + 16 tRNA(Val) + 5 tRNA(Asp) + 15 tRNA (Glu) + PAS_chr4_0208_peptide  (cytoplasm)

18044. r_PAS_chr4_0211_peptide_translation
   758 H2O + 379 ATP + 379 GTP + 3 L-Tyrosyl-tRNA(Tyr) + 8 L-Alanyl-tRNA(Ala) + 10 L-Arginyl-tRNA(Arg) + 4 L-Asparaginyl-tRNA(Asn) + 8 L-Glutaminyl-tRNA(Gln) + 7 Glycyl-tRNA(Gly) + 3 L-Histidyl-tRNA(His) + 15 L-Isoleucyl-tRNA(Ile) + 20 L-Leucyl-tRNA(Leu) + 20 L-Lysine-tRNA (Lys) + 2 L-Methionyl-tRNA (Met) + 9 L-Phenylalanyl-tRNA(Phe) + 12 L-Prolyl-tRNA(Pro) + 12 L-Seryl-tRNA(Ser) + 11 L-Threonyl-tRNA(Thr) + 19 L-Valyl-tRNA(Val) + 10 L-Aspartyl-tRNA(Asp) + 16 L-Glutamyl-tRNA(Glu) -> 758 H+ + 758 Phosphate + 379 ADP + 379 GDP + 3 tRNA(Tyr) + 8 tRNA(Ala) + 10 tRNA(Arg) + 4 tRNA(Asn) + 8 tRNA(Gln) + 7 tRNA(Gly) + 3 tRNA(His) + 15 tRNA(Ile) + 20 tRNA(Leu) + 20 tRNA(Lys) + 2 tRNA(Met) + 9 tRNA(Phe) + 12 tRNA(Pro) + 12 tRNA(Ser) + 11 tRNA(Thr) + 19 tRNA(Val) + 10 tRNA(Asp) + 16 tRNA (Glu) + PAS_chr4_0211_peptide  (cytoplasm)

18045. r_PAS_chr4_0231_peptide_translation
   3070 H2O + 1535 ATP + 1535 GTP + 14 L-Tyrosyl-tRNA(Tyr) + 53 L-Alanyl-tRNA(Ala) + 38 L-Arginyl-tRNA(Arg) + 28 L-Asparaginyl-tRNA(Asn) + 6 L-Cysteinyl-tRNA(Cys) + 43 L-Glutaminyl-tRNA(Gln) + 36 Glycyl-tRNA(Gly) + 15 L-Histidyl-tRNA(His) + 46 L-Isoleucyl-tRNA(Ile) + 82 L-Leucyl-tRNA(Leu) + 83 L-Lysine-tRNA (Lys) + 15 L-Methionyl-tRNA (Met) + 29 L-Phenylalanyl-tRNA(Phe) + 28 L-Prolyl-tRNA(Pro) + 51 L-Seryl-tRNA(Ser) + 36 L-Threonyl-tRNA(Thr) + 4 L-Tryptophanyl-tRNA(Trp) + 31 L-Valyl-tRNA(Val) + 55 L-Aspartyl-tRNA(Asp) + 74 L-Glutamyl-tRNA(Glu) -> 3070 H+ + 3070 Phosphate + 1535 ADP + 1535 GDP + 14 tRNA(Tyr) + 53 tRNA(Ala) + 38 tRNA(Arg) + 28 tRNA(Asn) + 6 tRNA(Cys) + 43 tRNA(Gln) + 36 tRNA(Gly) + 15 tRNA(His) + 46 tRNA(Ile) + 82 tRNA(Leu) + 83 tRNA(Lys) + 15 tRNA(Met) + 29 tRNA(Phe) + 28 tRNA(Pro) + 51 tRNA(Ser) + 36 tRNA(Thr) + 4 tRNA(Trp) + 31 tRNA(Val) + 55 tRNA(Asp) + 74 tRNA (Glu) + PAS_chr4_0231_peptide  (cytoplasm)

18046. r_PAS_chr4_0246_peptide_translation
   1134 H2O + 567 ATP + 567 GTP + 6 L-Tyrosyl-tRNA(Tyr) + 18 L-Alanyl-tRNA(Ala) + 21 L-Arginyl-tRNA(Arg) + 9 L-Asparaginyl-tRNA(Asn) + 8 L-Glutaminyl-tRNA(Gln) + 23 Glycyl-tRNA(Gly) + 9 L-Histidyl-tRNA(His) + 18 L-Isoleucyl-tRNA(Ile) + 26 L-Leucyl-tRNA(Leu) + 25 L-Lysine-tRNA (Lys) + 6 L-Methionyl-tRNA (Met) + 11 L-Phenylalanyl-tRNA(Phe) + 13 L-Prolyl-tRNA(Pro) + 9 L-Seryl-tRNA(Ser) + 13 L-Threonyl-tRNA(Thr) + L-Tryptophanyl-tRNA(Trp) + 26 L-Valyl-tRNA(Val) + 20 L-Aspartyl-tRNA(Asp) + 21 L-Glutamyl-tRNA(Glu) -> 1134 H+ + 1134 Phosphate + 567 ADP + 567 GDP + 6 tRNA(Tyr) + 18 tRNA(Ala) + 21 tRNA(Arg) + 9 tRNA(Asn) + 8 tRNA(Gln) + 23 tRNA(Gly) + 9 tRNA(His) + 18 tRNA(Ile) + 26 tRNA(Leu) + 25 tRNA(Lys) + 6 tRNA(Met) + 11 tRNA(Phe) + 13 tRNA(Pro) + 9 tRNA(Ser) + 13 tRNA(Thr) + tRNA(Trp) + 26 tRNA(Val) + 20 tRNA(Asp) + 21 tRNA (Glu) + PAS_chr4_0246_peptide  (cytoplasm)

18047. r_PAS_chr4_0258_peptide_translation
   1338 H2O + 669 ATP + 669 GTP + 7 L-Tyrosyl-tRNA(Tyr) + 16 L-Alanyl-tRNA(Ala) + 9 L-Arginyl-tRNA(Arg) + 17 L-Asparaginyl-tRNA(Asn) + 2 L-Cysteinyl-tRNA(Cys) + 10 L-Glutaminyl-tRNA(Gln) + 12 Glycyl-tRNA(Gly) + 14 L-Histidyl-tRNA(His) + 25 L-Isoleucyl-tRNA(Ile) + 38 L-Leucyl-tRNA(Leu) + 39 L-Lysine-tRNA (Lys) + 7 L-Methionyl-tRNA (Met) + 12 L-Phenylalanyl-tRNA(Phe) + 15 L-Prolyl-tRNA(Pro) + 30 L-Seryl-tRNA(Ser) + 22 L-Threonyl-tRNA(Thr) + 2 L-Tryptophanyl-tRNA(Trp) + 21 L-Valyl-tRNA(Val) + 15 L-Aspartyl-tRNA(Asp) + 21 L-Glutamyl-tRNA(Glu) -> 1338 H+ + 1338 Phosphate + 669 ADP + 669 GDP + 7 tRNA(Tyr) + 16 tRNA(Ala) + 9 tRNA(Arg) + 17 tRNA(Asn) + 2 tRNA(Cys) + 10 tRNA(Gln) + 12 tRNA(Gly) + 14 tRNA(His) + 25 tRNA(Ile) + 38 tRNA(Leu) + 39 tRNA(Lys) + 7 tRNA(Met) + 12 tRNA(Phe) + 15 tRNA(Pro) + 30 tRNA(Ser) + 22 tRNA(Thr) + 2 tRNA(Trp) + 21 tRNA(Val) + 15 tRNA(Asp) + 21 tRNA (Glu) + PAS_chr4_0258_peptide  (cytoplasm)

18048. r_PAS_chr4_0267_peptide_translation
   514 H2O + 257 ATP + 257 GTP + 5 L-Tyrosyl-tRNA(Tyr) + 4 L-Alanyl-tRNA(Ala) + 12 L-Arginyl-tRNA(Arg) + 5 L-Asparaginyl-tRNA(Asn) + 6 L-Glutaminyl-tRNA(Gln) + 8 Glycyl-tRNA(Gly) + 2 L-Histidyl-tRNA(His) + 9 L-Isoleucyl-tRNA(Ile) + 8 L-Leucyl-tRNA(Leu) + 15 L-Lysine-tRNA (Lys) + 3 L-Methionyl-tRNA (Met) + L-Phenylalanyl-tRNA(Phe) + 5 L-Prolyl-tRNA(Pro) + 18 L-Seryl-tRNA(Ser) + 3 L-Threonyl-tRNA(Thr) + 12 L-Valyl-tRNA(Val) + 5 L-Aspartyl-tRNA(Asp) + 7 L-Glutamyl-tRNA(Glu) -> 514 H+ + 514 Phosphate + 257 ADP + 257 GDP + 5 tRNA(Tyr) + 4 tRNA(Ala) + 12 tRNA(Arg) + 5 tRNA(Asn) + 6 tRNA(Gln) + 8 tRNA(Gly) + 2 tRNA(His) + 9 tRNA(Ile) + 8 tRNA(Leu) + 15 tRNA(Lys) + 3 tRNA(Met) + tRNA(Phe) + 5 tRNA(Pro) + 18 tRNA(Ser) + 3 tRNA(Thr) + 12 tRNA(Val) + 5 tRNA(Asp) + 7 tRNA (Glu) + PAS_chr4_0267_peptide  (cytoplasm)

18049. r_PAS_chr4_0278_peptide_translation
   2090 H2O + 1045 ATP + 1045 GTP + 14 L-Tyrosyl-tRNA(Tyr) + 58 L-Alanyl-tRNA(Ala) + 21 L-Arginyl-tRNA(Arg) + 14 L-Asparaginyl-tRNA(Asn) + 14 L-Glutaminyl-tRNA(Gln) + 20 Glycyl-tRNA(Gly) + 7 L-Histidyl-tRNA(His) + 21 L-Isoleucyl-tRNA(Ile) + 56 L-Leucyl-tRNA(Leu) + 73 L-Lysine-tRNA (Lys) + 8 L-Methionyl-tRNA (Met) + 9 L-Phenylalanyl-tRNA(Phe) + 10 L-Prolyl-tRNA(Pro) + 41 L-Seryl-tRNA(Ser) + 27 L-Threonyl-tRNA(Thr) + 2 L-Tryptophanyl-tRNA(Trp) + 34 L-Valyl-tRNA(Val) + 40 L-Aspartyl-tRNA(Asp) + 53 L-Glutamyl-tRNA(Glu) -> 2090 H+ + 2090 Phosphate + 1045 ADP + 1045 GDP + 14 tRNA(Tyr) + 58 tRNA(Ala) + 21 tRNA(Arg) + 14 tRNA(Asn) + 14 tRNA(Gln) + 20 tRNA(Gly) + 7 tRNA(His) + 21 tRNA(Ile) + 56 tRNA(Leu) + 73 tRNA(Lys) + 8 tRNA(Met) + 9 tRNA(Phe) + 10 tRNA(Pro) + 41 tRNA(Ser) + 27 tRNA(Thr) + 2 tRNA(Trp) + 34 tRNA(Val) + 40 tRNA(Asp) + 53 tRNA (Glu) + PAS_chr4_0278_peptide  (cytoplasm)

18050. r_PAS_chr4_0292_peptide_translation
   546 H2O + 273 ATP + 273 GTP + 4 L-Tyrosyl-tRNA(Tyr) + 13 L-Alanyl-tRNA(Ala) + 13 L-Arginyl-tRNA(Arg) + 3 L-Asparaginyl-tRNA(Asn) + 7 L-Glutaminyl-tRNA(Gln) + 9 Glycyl-tRNA(Gly) + 3 L-Histidyl-tRNA(His) + 7 L-Isoleucyl-tRNA(Ile) + 7 L-Leucyl-tRNA(Leu) + 19 L-Lysine-tRNA (Lys) + 2 L-Methionyl-tRNA (Met) + 8 L-Phenylalanyl-tRNA(Phe) + 4 L-Prolyl-tRNA(Pro) + 8 L-Seryl-tRNA(Ser) + 5 L-Threonyl-tRNA(Thr) + 10 L-Valyl-tRNA(Val) + 7 L-Aspartyl-tRNA(Asp) + 7 L-Glutamyl-tRNA(Glu) -> 546 H+ + 546 Phosphate + 273 ADP + 273 GDP + 4 tRNA(Tyr) + 13 tRNA(Ala) + 13 tRNA(Arg) + 3 tRNA(Asn) + 7 tRNA(Gln) + 9 tRNA(Gly) + 3 tRNA(His) + 7 tRNA(Ile) + 7 tRNA(Leu) + 19 tRNA(Lys) + 2 tRNA(Met) + 8 tRNA(Phe) + 4 tRNA(Pro) + 8 tRNA(Ser) + 5 tRNA(Thr) + 10 tRNA(Val) + 7 tRNA(Asp) + 7 tRNA (Glu) + PAS_chr4_0292_peptide  (cytoplasm)

18051. r_PAS_chr4_0299_peptide_translation
   498 H2O + 249 ATP + 249 GTP + 2 L-Tyrosyl-tRNA(Tyr) + 7 L-Alanyl-tRNA(Ala) + 5 L-Arginyl-tRNA(Arg) + 8 L-Asparaginyl-tRNA(Asn) + 5 L-Glutaminyl-tRNA(Gln) + Glycyl-tRNA(Gly) + L-Histidyl-tRNA(His) + 4 L-Isoleucyl-tRNA(Ile) + 12 L-Leucyl-tRNA(Leu) + 14 L-Lysine-tRNA (Lys) + 3 L-Methionyl-tRNA (Met) + 5 L-Phenylalanyl-tRNA(Phe) + 3 L-Prolyl-tRNA(Pro) + 7 L-Seryl-tRNA(Ser) + 11 L-Threonyl-tRNA(Thr) + 3 L-Tryptophanyl-tRNA(Trp) + 4 L-Valyl-tRNA(Val) + 14 L-Aspartyl-tRNA(Asp) + 15 L-Glutamyl-tRNA(Glu) -> 498 H+ + 498 Phosphate + 249 ADP + 249 GDP + 2 tRNA(Tyr) + 7 tRNA(Ala) + 5 tRNA(Arg) + 8 tRNA(Asn) + 5 tRNA(Gln) + tRNA(Gly) + tRNA(His) + 4 tRNA(Ile) + 12 tRNA(Leu) + 14 tRNA(Lys) + 3 tRNA(Met) + 5 tRNA(Phe) + 3 tRNA(Pro) + 7 tRNA(Ser) + 11 tRNA(Thr) + 3 tRNA(Trp) + 4 tRNA(Val) + 14 tRNA(Asp) + 15 tRNA (Glu) + PAS_chr4_0299_peptide  (cytoplasm)

18052. r_PAS_chr4_0348_peptide_translation
   586 H2O + 293 ATP + 293 GTP + L-Tyrosyl-tRNA(Tyr) + 10 L-Alanyl-tRNA(Ala) + 12 L-Arginyl-tRNA(Arg) + 8 L-Asparaginyl-tRNA(Asn) + 2 L-Cysteinyl-tRNA(Cys) + 3 L-Glutaminyl-tRNA(Gln) + 16 Glycyl-tRNA(Gly) + 2 L-Histidyl-tRNA(His) + 6 L-Isoleucyl-tRNA(Ile) + 13 L-Leucyl-tRNA(Leu) + 21 L-Lysine-tRNA (Lys) + 2 L-Methionyl-tRNA (Met) + 6 L-Phenylalanyl-tRNA(Phe) + 6 L-Prolyl-tRNA(Pro) + 11 L-Seryl-tRNA(Ser) + 2 L-Threonyl-tRNA(Thr) + 2 L-Tryptophanyl-tRNA(Trp) + 13 L-Valyl-tRNA(Val) + 5 L-Aspartyl-tRNA(Asp) + 5 L-Glutamyl-tRNA(Glu) -> 586 H+ + 586 Phosphate + 293 ADP + 293 GDP + tRNA(Tyr) + 10 tRNA(Ala) + 12 tRNA(Arg) + 8 tRNA(Asn) + 2 tRNA(Cys) + 3 tRNA(Gln) + 16 tRNA(Gly) + 2 tRNA(His) + 6 tRNA(Ile) + 13 tRNA(Leu) + 21 tRNA(Lys) + 2 tRNA(Met) + 6 tRNA(Phe) + 6 tRNA(Pro) + 11 tRNA(Ser) + 2 tRNA(Thr) + 2 tRNA(Trp) + 13 tRNA(Val) + 5 tRNA(Asp) + 5 tRNA (Glu) + PAS_chr4_0348_peptide  (cytoplasm)

18053. r_PAS_chr4_0374_peptide_translation
   242 H2O + 121 ATP + 121 GTP + L-Tyrosyl-tRNA(Tyr) + 6 L-Alanyl-tRNA(Ala) + 6 L-Arginyl-tRNA(Arg) + 8 L-Asparaginyl-tRNA(Asn) + 2 L-Glutaminyl-tRNA(Gln) + 2 Glycyl-tRNA(Gly) + 3 L-Histidyl-tRNA(His) + 2 L-Isoleucyl-tRNA(Ile) + 3 L-Leucyl-tRNA(Leu) + 11 L-Lysine-tRNA (Lys) + 2 L-Methionyl-tRNA (Met) + 3 L-Phenylalanyl-tRNA(Phe) + L-Prolyl-tRNA(Pro) + 4 L-Seryl-tRNA(Ser) + 2 L-Threonyl-tRNA(Thr) + 2 L-Valyl-tRNA(Val) + 2 L-Aspartyl-tRNA(Asp) -> 242 H+ + 242 Phosphate + 121 ADP + 121 GDP + tRNA(Tyr) + 6 tRNA(Ala) + 6 tRNA(Arg) + 8 tRNA(Asn) + 2 tRNA(Gln) + 2 tRNA(Gly) + 3 tRNA(His) + 2 tRNA(Ile) + 3 tRNA(Leu) + 11 tRNA(Lys) + 2 tRNA(Met) + 3 tRNA(Phe) + tRNA(Pro) + 4 tRNA(Ser) + 2 tRNA(Thr) + 2 tRNA(Val) + 2 tRNA(Asp) + PAS_chr4_0374_peptide  (cytoplasm)

18054. r_PAS_chr4_0394_peptide_translation
   2398 H2O + 1199 ATP + 1199 GTP + 13 L-Tyrosyl-tRNA(Tyr) + 37 L-Alanyl-tRNA(Ala) + 34 L-Arginyl-tRNA(Arg) + 50 L-Asparaginyl-tRNA(Asn) + 3 L-Cysteinyl-tRNA(Cys) + 39 L-Glutaminyl-tRNA(Gln) + 29 Glycyl-tRNA(Gly) + 15 L-Histidyl-tRNA(His) + 30 L-Isoleucyl-tRNA(Ile) + 53 L-Leucyl-tRNA(Leu) + 23 L-Lysine-tRNA (Lys) + 15 L-Methionyl-tRNA (Met) + 31 L-Phenylalanyl-tRNA(Phe) + 32 L-Prolyl-tRNA(Pro) + 59 L-Seryl-tRNA(Ser) + 49 L-Threonyl-tRNA(Thr) + 7 L-Tryptophanyl-tRNA(Trp) + 33 L-Valyl-tRNA(Val) + 21 L-Aspartyl-tRNA(Asp) + 26 L-Glutamyl-tRNA(Glu) -> 2398 H+ + 2398 Phosphate + 1199 ADP + 1199 GDP + 13 tRNA(Tyr) + 37 tRNA(Ala) + 34 tRNA(Arg) + 50 tRNA(Asn) + 3 tRNA(Cys) + 39 tRNA(Gln) + 29 tRNA(Gly) + 15 tRNA(His) + 30 tRNA(Ile) + 53 tRNA(Leu) + 23 tRNA(Lys) + 15 tRNA(Met) + 31 tRNA(Phe) + 32 tRNA(Pro) + 59 tRNA(Ser) + 49 tRNA(Thr) + 7 tRNA(Trp) + 33 tRNA(Val) + 21 tRNA(Asp) + 26 tRNA (Glu) + PAS_chr4_0394_peptide  (cytoplasm)